Biosynthesis of nucleotide sugars - Psychroserpens sp. NJDZ02
KEGG pathway psyn01250
Organism: Psychroserpens sp. NJDZ02 (Prokaryotes > Bacteria > Bacteroidota > Psychroserpens)
Projected from a reference pathway through KEGG orthologs, so not all of it need apply to this organism.
Class: Pathway map

UDP-ManNAc3NAcA biosynthesis, UDP-GlcNAc => UDP-ManNAc3NAcA (module M01035, complete in this genome):
1. UDP-N-acetyl-alpha-D-glucosamine => UDP-N-acetyl-2-amino-2-deoxy-D-glucuronate. UDP-N-acetyl-alpha-D-glucosamine + 2 NAD+ + H2O <=> UDP-N-acetyl-2-amino-2-deoxy-D-glucuronate + 2 NADH + 2 H+ (R00421, EC 1.1.1.136). Catalysed by UDP-N-acetyl-D-glucosamine/UDP-N-acetyl-D-galactosamine dehydrogenase: E9099_06925.
2. UDP-N-acetyl-2-amino-2-deoxy-D-glucuronate => UDP-2-acetamido-2-deoxy-alpha-D-ribo-hex-3-uluronate. UDP-N-acetyl-2-amino-2-deoxy-D-glucuronate + NAD+ <=> UDP-2-acetamido-2-deoxy-alpha-D-ribo-hex-3-uluronate + NADH + H+ (R10140, EC 1.1.1.335). Catalysed by UDP-N-acetyl-2-amino-2-deoxyglucuronate dehydrogenase: E9099_06905.
3. UDP-2-acetamido-2-deoxy-alpha-D-ribo-hex-3-uluronate => UDP-2-acetamido-3-amino-2,3-dideoxy-alpha-D-glucuronate. UDP-2-acetamido-2-deoxy-alpha-D-ribo-hex-3-uluronate + L-Glutamate <=> UDP-2-acetamido-3-amino-2,3-dideoxy-alpha-D-glucuronate + 2-Oxoglutarate (R10141, EC 2.6.1.98). Catalysed by UDP-2-acetamido-2-deoxy-ribo-hexuluronate aminotransferase: E9099_06910, E9099_09585.
4. UDP-2-acetamido-3-amino-2,3-dideoxy-alpha-D-glucuronate => UDP-2,3-diacetamido-2,3-dideoxy-alpha-D-glucuronate. Acetyl-CoA + UDP-2-acetamido-3-amino-2,3-dideoxy-alpha-D-glucuronate <=> CoA + UDP-2,3-diacetamido-2,3-dideoxy-alpha-D-glucuronate (R10100, EC 2.3.1.201). Catalysed by UDP-2-acetamido-3-amino-2,3-dideoxy-glucuronate N-acetyltransferase: E9099_06915.
5. UDP-2,3-diacetamido-2,3-dideoxy-alpha-D-glucuronate <=> UDP-2,3-diacetamido-2,3-dideoxy-alpha-D-mannuronate (R09600, EC 5.1.3.23). Catalysed by UDP-GlcNAc3NAcA epimerase: E9099_06875.

CMP-KDO biosynthesis, ribulose-5P => CMP-KDO (module M00063, complete in this genome):
1. D-Ribulose 5-phosphate => D-Arabinose 5-phosphate. D-Arabinose 5-phosphate <=> D-Ribulose 5-phosphate (R01530, EC 5.3.1.13). Catalysed by arabinose-5-phosphate isomerase: E9099_01175.
2. D-Arabinose 5-phosphate => 3-Deoxy-D-manno-octulosonate 8-phosphate. 3-Deoxy-D-manno-octulosonate 8-phosphate + Orthophosphate <=> Phosphoenolpyruvate + D-Arabinose 5-phosphate + H2O (R03254, EC 2.5.1.55). Catalysed by 2-dehydro-3-deoxyphosphooctonate aldolase (KDO 8-P synthase): E9099_10695.
3. 3-Deoxy-D-manno-octulosonate 8-phosphate => 3-Deoxy-D-manno-octulosonate. 3-Deoxy-D-manno-octulosonate 8-phosphate + H2O <=> 3-Deoxy-D-manno-octulosonate + Orthophosphate (R03350, EC 3.1.3.45). Catalysed by 3-deoxy-D-manno-octulosonate 8-phosphate phosphatase (KDO 8-P phosphatase): E9099_12925.
4. 3-Deoxy-D-manno-octulosonate => CMP-3-deoxy-D-manno-octulosonate. CTP + 3-Deoxy-D-manno-octulosonate <=> Diphosphate + CMP-3-deoxy-D-manno-octulosonate (R03351, EC 2.7.7.38). Catalysed by 3-deoxy-manno-octulosonate cytidylyltransferase (CMP-KDO synthetase): kdsB (E9099_17910).

dTDP-L-Rha biosynthesis, Glc-1P => dTDP-L-Rha (module M00793, complete in this genome):
1. D-Glucose 1-phosphate => dTDP-glucose. dTTP + D-Glucose 1-phosphate <=> Diphosphate + dTDP-glucose (R02328, EC 2.7.7.24). Catalysed by glucose-1-phosphate thymidylyltransferase: E9099_06645, rfbA (E9099_06940).
2. dTDP-glucose => dTDP-4-oxo-6-deoxy-D-glucose. dTDP-glucose <=> dTDP-4-oxo-6-deoxy-D-glucose + H2O (R06513, EC 4.2.1.46). Catalysed by dTDP-glucose 4,6-dehydratase: E9099_06805, rfbB (E9099_06945).
3. dTDP-4-oxo-6-deoxy-D-glucose <=> dTDP-4-dehydro-beta-L-rhamnose (R06514, EC 5.1.3.13). Catalysed by dTDP-4-dehydrorhamnose 3,5-epimerase: rfbC (E9099_06935).
4. dTDP-4-dehydro-beta-L-rhamnose => dTDP-L-rhamnose. dTDP-L-rhamnose + NADP+ <=> dTDP-4-dehydro-beta-L-rhamnose + NADPH + H+ (R02777, EC 1.1.1.133). Catalysed by dTDP-4-dehydrorhamnose reductase: rfbD (E9099_06930).

UDP-GalNAcA biosynthesis, UDP-GlcNAc => UDP-GalNAcA (module M01036, complete in this genome):
1. UDP-N-acetyl-alpha-D-glucosamine => UDP-N-acetyl-2-amino-2-deoxy-D-glucuronate. Reaction R00421 (E9099_06925), as in step 1 of module M01035.
2. UDP-N-acetyl-2-amino-2-deoxy-D-glucuronate <=> UDP-N-acetyl-D-galactosaminuronic acid (R08706, EC 5.1.3.45). Catalysed by UDP-N-acetylglucosamine/UDP-N-acetyl-alpha-D-glucosaminouronate 4-epimerase: E9099_06920.
3. From the substrate of step 1: UDP-N-acetyl-alpha-D-glucosamine <=> UDP-N-acetyl-D-galactosamine (R00418, EC 5.1.3.7). Catalysed by UDP-N-acetylglucosamine/UDP-N-acetyl-alpha-D-glucosaminouronate 4-epimerase: E9099_06920.
4. UDP-N-acetyl-D-galactosamine => UDP-N-acetyl-D-galactosaminuronic acid. UDP-N-acetyl-D-galactosamine + 2 NAD+ + H2O <=> UDP-N-acetyl-D-galactosaminuronic acid + 2 NADH + 2 H+ (R06894, EC 1.1.1.-). Catalysed by UDP-N-acetyl-D-glucosamine/UDP-N-acetyl-D-galactosamine dehydrogenase: E9099_06925.

GDP-Man biosynthesis, Fru-6P => GDP-Man (module M01000, complete in this genome):
1. D-Fructose 6-phosphate <=> D-Mannose 6-phosphate. D-Mannose 6-phosphate <=> D-Fructose 6-phosphate (R00772, EC 5.3.1.8). Catalysed by mannose-6-phosphate isomerase: E9099_05130, E9099_08940.
2. D-Mannose 6-phosphate <=> D-Mannose 1-phosphate (R01818, EC 5.4.2.8). Catalysed by phosphomannomutase: glmM (E9099_13510).
3. D-Mannose 1-phosphate => GDP-mannose. GTP + D-Mannose 1-phosphate <=> Diphosphate + GDP-mannose (R00885, EC 2.7.7.13). Catalysed by mannose-1-phosphate guanylyltransferase: E9099_10120.

UDP-GlcA/GalA biosynthesis, UDP-Glc => UDP-GlcA => UDP-GalA (module M00999, complete in this genome):
1. UDP-glucose => UDP-glucuronate. UDP-glucose + H2O + 2 NAD+ <=> UDP-glucuronate + 2 NADH + 2 H+ (R00286, EC 1.1.1.22). Catalysed by UDPglucose 6-dehydrogenase: E9099_06810.
2. UDP-glucuronate <=> UDP-D-galacturonate (R01385, EC 5.1.3.6). Catalysed by UDP-glucuronate 4-epimerase: E9099_01580.

UDP-MurNAc biosynthesis, Fru-6P => UDP-MurNAc (module M00995, partly present):
1. D-Fructose 6-phosphate => D-Glucosamine 6-phosphate. L-Glutamine + D-Fructose 6-phosphate <=> L-Glutamate + D-Glucosamine 6-phosphate (R00768, EC 2.6.1.16). Catalysed by glutamine---fructose-6-phosphate transaminase (isomerizing): glmS (E9099_08285).
2. D-Glucosamine 6-phosphate => alpha-D-Glucosamine 1-phosphate. Reaction R02060. No gene is listed for this step.
3. alpha-D-Glucosamine 1-phosphate => N-Acetyl-alpha-D-glucosamine 1-phosphate. Reaction R05332. No gene is listed for this step.
4. N-Acetyl-alpha-D-glucosamine 1-phosphate => UDP-N-acetyl-alpha-D-glucosamine. Reaction R00416. No gene is listed for this step.
5. UDP-N-acetyl-alpha-D-glucosamine => UDP-N-acetyl-3-(1-carboxyvinyl)-D-glucosamine. Phosphoenolpyruvate + UDP-N-acetyl-alpha-D-glucosamine <=> UDP-N-acetyl-3-(1-carboxyvinyl)-D-glucosamine + Orthophosphate (R00660, EC 2.5.1.7). Catalysed by UDP-N-acetylglucosamine 1-carboxyvinyltransferase: murA (E9099_00295).
6. UDP-N-acetyl-3-(1-carboxyvinyl)-D-glucosamine => UDP-N-acetylmuramate. UDP-N-acetylmuramate + NAD+ <=> UDP-N-acetyl-3-(1-carboxyvinyl)-D-glucosamine + NADH + H+ (R03191, EC 1.3.1.98). Catalysed by UDP-N-acetylmuramate dehydrogenase: murB (E9099_02930). Alternatively: UDP-N-acetylmuramate + NADP+ <=> UDP-N-acetyl-3-(1-carboxyvinyl)-D-glucosamine + NADPH + H+ (R03192, EC 1.3.1.98). Catalysed by UDP-N-acetylmuramate dehydrogenase: murB.

CMP-Neu5Ac biosynthesis, bacteria, UDP-GlcNAc => CMP-Neu5Ac (module M00922, partly present):
1. UDP-N-acetyl-alpha-D-glucosamine => N-Acetyl-D-mannosamine. UDP-N-acetyl-alpha-D-glucosamine + H2O <=> N-Acetyl-D-mannosamine + UDP (R00414, EC 3.2.1.183). Catalysed by UDP-N-acetylglucosamine 2-epimerase (hydrolysing): neuC (E9099_01275).
2. N-Acetyl-D-mannosamine => N-Acetylneuraminate. N-Acetylneuraminate + Orthophosphate <=> N-Acetyl-D-mannosamine + Phosphoenolpyruvate + H2O (R01804, EC 2.5.1.56). Catalysed by N-acetylneuraminate synthase: E9099_01280.
3. N-Acetylneuraminate <=> CMP-N-acetylneuraminate. Reaction R01117. No gene is listed for this step.

Further reactions:
- N-Acetyl-D-mannosamine 6-phosphate => N-Acetylneuraminate 9-phosphate. N-Acetylneuraminate 9-phosphate + Orthophosphate <=> N-Acetyl-D-mannosamine 6-phosphate + Phosphoenolpyruvate + H2O (R04435, EC 2.5.1.56). Catalysed by N-acetylneuraminate synthase: E9099_01280.
- 1,6-Anhydro-N-acetyl-beta-muramate => N-Acetylmuramic acid 6-phosphate. ATP + 1,6-Anhydro-N-acetyl-beta-muramate + H2O <=> ADP + N-Acetylmuramic acid 6-phosphate (R12755, EC 2.7.1.170). Catalysed by anhydro-N-acetylmuramic acid kinase: E9099_11410.
- alpha-D-Glucose 6-phosphate => D-Glucose 1-phosphate. D-Glucose 1-phosphate <=> alpha-D-Glucose 6-phosphate (R00959, EC 5.4.2.2). Catalysed by phosphoglucomutase: E9099_12635.
- UDP-N-acetyl-alpha-D-glucosamine <=> UDP-N-acetyl-D-mannosamine (R00420, EC 5.1.3.14). Catalysed by UDP-N-acetylglucosamine 2-epimerase (non-hydrolysing): E9099_01360.
- UDP-glucose <=> UDP-alpha-D-galactose (R00291, EC 5.1.3.2). Catalysed by UDP-glucose 4-epimerase: galE (E9099_09590).
- D-Glucose 1-phosphate => ADP-glucose. ATP + D-Glucose 1-phosphate <=> Diphosphate + ADP-glucose (R00948, EC 2.7.7.27). Catalysed by glucose-1-phosphate adenylyltransferase: E9099_14965.
- alpha-D-Glucose 6-phosphate <=> D-Fructose 6-phosphate (R13199, EC 5.3.1.9). Catalysed by glucose-6-phosphate isomerase: E9099_08405.
- D-Fructose => D-Fructose 6-phosphate. ATP + D-Fructose <=> ADP + D-Fructose 6-phosphate (R00760, EC 2.7.1.4). Catalysed by fructokinase: E9099_16210.

Modules complete in this genome:
- CMP-KDO biosynthesis, ribulose-5P => CMP-KDO (M00063)
- dTDP-L-Rha biosynthesis, Glc-1P => dTDP-L-Rha (M00793)
- UDP-GalNAcA biosynthesis, UDP-GlcNAc => UDP-GalNAcA (M01036)
- UDP-GlcA/GalA biosynthesis, UDP-Glc => UDP-GlcA => UDP-GalA (M00999)
- UDP-ManNAc3NAcA biosynthesis, UDP-GlcNAc => UDP-ManNAc3NAcA (M01035)
- GDP-Man biosynthesis, Fru-6P => GDP-Man (M01000)
